One carbon pool by folate in an organism or community that the file does not name
Subsystem of bin38.mdl (vicru93/Community-scale-metabolic-modelling-in-AD), a genome-scale metabolic model of an organism or community that the file does not name. It holds 9 reactions and 13 genes.
The model file names no subsystems; reactions are grouped by the subsystem or pathway that their identifiers have in BiGG, VMH, KEGG or MetaCyc, so a group may be only a fragment of its pathway.

reaction | equation | compartment | EC | gene rule | PMID
rxn00910_c0: 5-methyltetrahydrofolate:NADP+ oxidoreductase | NADP + 5-Methyltetrahydrofolate <-> NADPH + H+ + 5-10-Methylenetetrahydrofolate | cytosol | 1.5.1.20 | bin38_IDBA_re-assembly_contigs.fa_assembly.RAST.CDS.858 and bin38_IDBA_re-assembly_contigs.fa_assembly.RAST.CDS.858_mRNA | -
rxn00907_c0: 5,10-methylenetetrahydrofolate:NADP+ oxidoreductase | NADP + 5-10-Methylenetetrahydrofolate <-> NADPH + 5-10-Methenyltetrahydrofolate | cytosol | 1.5.1.5 | bin38_IDBA_re-assembly_contigs.fa_assembly.RAST.CDS.2193 | -
rxn01211_c0: 5,10-Methenyltetrahydrofolate 5-hydrolase(decyclizing) | H2O + 5-10-Methenyltetrahydrofolate <-> H+ + 10-Formyltetrahydrofolate | cytosol | 3.5.4.9 | bin38_IDBA_re-assembly_contigs.fa_assembly.RAST.CDS.2193 | -
rxn03005_c0: rxn03005 | 2 H+ + Tetrahydrofolate + N-Formyl-GAR <-> H2O + 5-10-Methenyltetrahydrofolate + GAR | cytosol | 2.1.2.2 | bin38_IDBA_re-assembly_contigs.fa_assembly.RAST.CDS.1824 and bin38_IDBA_re-assembly_contigs.fa_assembly.RAST.CDS.1824_mRNA | -
rxn01652_c0: S-Aminomethyldihydrolipoylprotein:(6S)-tetrahydrofolate aminomethyltransferase (ammonia-forming) | H2O + 5-10-Methenyltetrahydrofolate <-> H+ + 5-Formyltetrahydrofolate | cytosol | 2.1.2.10 | bin38_IDBA_re-assembly_contigs.fa_assembly.RAST.CDS.2330 and bin38_IDBA_re-assembly_contigs.fa_assembly.RAST.CDS.2654 and bin38_IDBA_re-assembly_contigs.fa_assembly.RAST.CDS.2330_mRNA and bin38_IDBA_re-assembly_contigs.fa_assembly.RAST.CDS.2654_mRNA | -
rxn01653_c0: 5-Formyltetrahydrofolate cyclo-ligase (ADP-forming) | ATP + 5-Formyltetrahydrofolate -> ADP + Phosphate + 5-10-Methenyltetrahydrofolate | cytosol | 6.3.3.2 | bin38_IDBA_re-assembly_contigs.fa_assembly.RAST.CDS.654_mRNA and bin38_IDBA_re-assembly_contigs.fa_assembly.RAST.CDS.654 | -
rxn04954_c0: 5-methyltetrahydrofolate:NAD+ oxidoreductase | NAD + 5-Methyltetrahydrofolate <-> NADH + H+ + 5-10-Methylenetetrahydrofolate | cytosol | 1.5.1.20 | bin38_IDBA_re-assembly_contigs.fa_assembly.RAST.CDS.858 and bin38_IDBA_re-assembly_contigs.fa_assembly.RAST.CDS.858_mRNA | -
rxn00686_c0: 5,6,7,8-Tetrahydrofolate:NADP+ oxidoreductase | NADP + Tetrahydrofolate <-> NADPH + H+ + Dihydrofolate | cytosol | 1.5.1.3 | bin38_IDBA_re-assembly_contigs.fa_assembly.RAST.CDS.1615 and bin38_IDBA_re-assembly_contigs.fa_assembly.RAST.CDS.1615_mRNA | -
rxn01602_c0: Dihydrofolate:NADP+ oxidoreductase | NADP + Dihydrofolate <-> NADPH + H+ + Folate | cytosol | 1.5.1.3 | bin38_IDBA_re-assembly_contigs.fa_assembly.RAST.CDS.1615 and bin38_IDBA_re-assembly_contigs.fa_assembly.RAST.CDS.1615_mRNA | -